Pyruvate metabolism in Rickettsia typhi str. TH1527
Subsystem of 1003201.3 (emmamglass/ProbioticsAndWomensHealth), a genome-scale metabolic model of Rickettsia typhi str. TH1527. It holds 3 reactions and 4 genes.
The model file names no subsystems; reactions are grouped by the subsystem or pathway that their identifiers have in BiGG, VMH, KEGG or MetaCyc, so a group may be only a fragment of its pathway.
The model names genes by KEGG entries, such as rty:RT0361. These are probably homologs, not this organism's own genes.

1. Malate Dehydrogenase (Oxaloacetate Decarboxylating) (Nadp+) (rxn27983_c), EC 1.1.1.40
   NADP + L-Malate <-> NADPH + CO2 + Pyruvate  (cytosol)
   Genes: rty:RT0361

2. Ppdk (rxn20655_c), EC 2.7.9.1
   ATP + Phosphate + Pyruvate -> PPi + AMP + Phosphoenolpyruvate + 2 H+  (cytosol)
   Genes: rty:RT0478

3. Glyoxalase Ii (rxn33079_c), EC 3.1.2.6
   (R)-S-Lactoylglutathione + H2O <-> D-Lactate + GSH + H+  (cytosol)
   Genes: csha:EG350_05940 or haxi:HAALTHF_35130n